# Cardiolipin Biosynthesis CL(11:0/15:0/16:0/24:0) (PW260537)

Organism: Mus musculus
Category: Metabolic
Propagated by homology from PW186037

## Description
Cardiolipin (CL) is an important component of the inner mitochondrial membrane where it constitutes about 20% of the total lipid composition. It is essential for the optimal function of numerous enzymes that are involved in mitochondrial energy metabolism (Wikipedia). Cardiolipin biosynthesis occurs mainly in the mitochondria, but there also exists an alternative synthesis route for CDP-diacylglycerol that takes place in the endoplasmic reticulum. This second route may supplement this pathway. All membrane-localized enzymes are coloured dark green in the image. First, dihydroxyacetone phosphate (or glycerone phosphate) from glycolysis is used by the cytosolic enzyme glycerol-3-phosphate dehydrogenase [NAD(+)] to synthesize sn-glycerol 3-phosphate. Second, the mitochondrial outer membrane enzyme glycerol-3-phosphate acyltransferase esterifies an acyl-group to the sn-1 position of sn-glycerol 3-phosphate to form 1-acyl-sn-glycerol 3-phosphate (lysophosphatidic acid or LPA). Third, the enzyme 1-acyl-sn-glycerol-3-phosphate acyltransferase converts LPA into phosphatidic acid (PA or 1,2-diacyl-sn-glycerol 3-phosphate) by esterifying an acyl-group to the sn-2 position of the glycerol backbone. PA is then transferred to the inner mitochondrial membrane to continue cardiolipin synthesis. Fourth, magnesium-dependent phosphatidate cytidylyltransferase catalyzes the conversion of PA into CDP-diacylglycerol. Fifth, CDP-diacylglycerol--glycerol-3-phosphate 3-phosphatidyltransferase synthesizes phosphatidylglycerophosphate (PGP). Sixth, phosphatidylglycerophosphatase and protein-tyrosine phosphatase dephosphorylates PGP to form phosphatidylglycerol (PG). Last, cardiolipin synthase catalyzes the synthesis of cardiolipin by transferring a phosphatidyl group from a second CDP-diacylglycerol to PG. It requires a divalent metal cation cofactor.

## Proteins
Glycerol-3-phosphate dehydrogenase [NAD(+)], cytoplasmic (Gpd1, P13707); Glycerol-3-phosphate dehydrogenase [NAD(+)], cytoplasmic (Gpd1, Q5DTS5); 1-Acyl-sn-glycerol-3-phosphate acyltransferase epsilon (Agpat5, Q9D1E8); 1-acyl-sn-glycerol-3-phosphate acyltransferase epsilon (Agpat5, Q8CGN6); Phosphatidate cytidylyltransferase 2 (Cds2, Q99L43); Phosphatidate cytidylyltransferase 2 (Cds2, Q6NSU1); CDP-diacylglycerol--glycerol-3-phosphate 3-phosphatidyltransferase, mitochondrial (Pgs1, Q8BHF7); CDP-diacylglycerol--glycerol-3-phosphate 3-phosphatidyltransferase, mitochondrial (Pgs1, Q8R4R7); Phosphatidylglycerophosphatase and protein-tyrosine phosphatase 1 (Ptpmt1, Q66GT5); Phosphatidylglycerophosphatase and protein-tyrosine phosphatase 1 (Ptpmt1, Q9D622); Glycerol-3-phosphate acyltransferase; Cardiolipin synthase

## Genes in the diagram
Gpam, Crls1

## Metabolites
CDP-DG(16:0/24:0); Coenzyme A; Cytidine monophosphate; Cytidine triphosphate; Dihydroxyacetone phosphate; Glycerol 3-phosphate; Hydrogen Ion; NAD; NADH; Pentadecanoyl-CoA; PG(16:0/16:0); Phosphate; Pyrophosphate; Undecanoyl-CoA; Water

## Reactions among these elements
1. Dihydroxyacetone phosphate + NADH => Glycerol 3-phosphate + NAD; enzyme: Glycerol-3-phosphate dehydrogenase [NAD(+)], cytoplasmic (Gpd1)